# Naphthalene degradation - Enterobacter sp. T2
KEGG pathway enz00626
Organism: Enterobacter sp. T2 (Prokaryotes > Bacteria > Enterobacteria > Enterobacter)
The steps and any description are KEGG's general ones. This genome's genes are matched to them by orthology.
Only part of this genome's gene assignments is listed here.
Class: Metabolism > Xenobiotics biodegradation and metabolism

Reactions
  1-Hydroxymethylnaphthalene => 1-Naphthaldehyde. 1-Hydroxymethylnaphthalene + NAD+ <=> 1-Naphthaldehyde + NADH + H+ (R06917, EC 1.1.1.1). Catalysed by S-(hydroxymethyl)glutathione dehydrogenase / alcohol dehydrogenase: G0034_10900, G0034_12015, G0034_19300; acetaldehyde dehydrogenase / alcohol dehydrogenase: adhE (G0034_12755); alcohol dehydrogenase, propanol-preferring: adhP (G0034_11560); alcohol dehydrogenase: G0034_11975.
  (2-Naphthyl)methanol => 2-Naphthaldehyde. (2-Naphthyl)methanol + NAD+ <=> 2-Naphthaldehyde + NADH + H+ (R06927, EC 1.1.1.1). Catalysed by S-(hydroxymethyl)glutathione dehydrogenase / alcohol dehydrogenase: G0034_10900, G0034_12015, G0034_19300; acetaldehyde dehydrogenase / alcohol dehydrogenase: adhE; alcohol dehydrogenase, propanol-preferring: adhP; alcohol dehydrogenase: G0034_11975.
